Metabolic pathways - Enterobacter sp. HNDS-6 (part 3 of 7)
KEGG pathway enth01100
Organism: Enterobacter sp. HNDS-6 (Prokaryotes > Bacteria > Enterobacteria > Enterobacter)
Genes are placed on KEGG's reference pathway by orthology. The organism may not use every step.
Only part of this genome's gene assignments is listed here.

Pyruvate oxidation, pyruvate => acetyl-CoA (module M00307, complete in this genome)
Step 2: 2-(alpha-Hydroxyethyl)thiamine diphosphate + Enzyme N6-(lipoyl)lysine <=> [Dihydrolipoyllysine-residue acetyltransferase] S-acetyldihydrolipoyllysine + Thiamin diphosphate (R03270, EC 1.2.4.1). Catalysed by pyruvate dehydrogenase E1 component: aceE.
Step 3: [Dihydrolipoyllysine-residue acetyltransferase] S-acetyldihydrolipoyllysine => Acetyl-CoA + Enzyme N6-(dihydrolipoyl)lysine. Acetyl-CoA + Enzyme N6-(dihydrolipoyl)lysine <=> CoA + [Dihydrolipoyllysine-residue acetyltransferase] S-acetyldihydrolipoyllysine (R02569, EC 2.3.1.12). Catalysed by pyruvate dehydrogenase E2 component (dihydrolipoyllysine-residue acetyltransferase): aceF (ABFI50_12885).
- Alternative to steps 1-3: Pyruvate <=> Acetyl-CoA. Pyruvate + CoA + NAD+ <=> Acetyl-CoA + CO2 + NADH + H+ (R00209, EC 1.2.1.104). Catalysed by pyruvate dehydrogenase E1 component: aceE; dihydrolipoyl dehydrogenase: lpdA; pyruvate dehydrogenase E2 component (dihydrolipoyllysine-residue acetyltransferase): aceF. Alternatively: 2 Reduced ferredoxin + Acetyl-CoA + CO2 + 2 H+ <=> 2 Oxidized ferredoxin + Pyruvate + CoA (R01196, EC 1.2.7.1). Catalysed by pyruvate-ferredoxin/flavodoxin oxidoreductase: nifJ (ABFI50_20870). Alternatively: Pyruvate + CoA + Oxidized flavodoxin <=> Acetyl-CoA + CO2 + Reduced flavodoxin (R10866, EC 1.2.8.1). Catalysed by pyruvate-ferredoxin/flavodoxin oxidoreductase: nifJ.
Step 4: Enzyme N6-(dihydrolipoyl)lysine <=> Enzyme N6-(lipoyl)lysine. Reaction R07618 (lpdA), as in step 3 of module M00011.

Arginine succinyltransferase pathway, arginine => glutamate (module M00879, complete in this genome)
Step 1: L-Arginine <=> N2-Succinyl-L-arginine. Succinyl-CoA + L-Arginine <=> CoA + N2-Succinyl-L-arginine (R00832, EC 2.3.1.109). Catalysed by arginine N-succinyltransferase: astA (ABFI50_17990).
Step 2: N2-Succinyl-L-arginine <=> N2-Succinyl-L-ornithine. N2-Succinyl-L-arginine + 2 H2O <=> N2-Succinyl-L-ornithine + CO2 + 2 Ammonia (R04189, EC 3.5.3.23). Catalysed by succinylarginine dihydrolase: astB (ABFI50_18000).
Step 3: N2-Succinyl-L-ornithine <=> N-Succinyl-L-glutamate 5-semialdehyde. Reaction R04217.
Step 4: N-Succinyl-L-glutamate 5-semialdehyde <=> N-Succinyl-L-glutamate. N-Succinyl-L-glutamate 5-semialdehyde + NAD+ + H2O <=> N-Succinyl-L-glutamate + NADH + H+ (R05049, EC 1.2.1.71). Catalysed by succinylglutamic semialdehyde dehydrogenase: astD (ABFI50_17995).
Step 5: N-Succinyl-L-glutamate <=> L-Glutamate. N-Succinyl-L-glutamate + H2O <=> L-Glutamate + Succinate (R00411, EC 3.5.1.96). Catalysed by succinylglutamate desuccinylase: astE (ABFI50_18005).

UDP-MurNAc biosynthesis, Fru-6P => UDP-MurNAc (module M00995, complete in this genome)
Step 1: D-Fructose 6-phosphate <=> D-Glucosamine 6-phosphate. L-Glutamine + D-Fructose 6-phosphate <=> L-Glutamate + D-Glucosamine 6-phosphate (R00768, EC 2.6.1.16). Catalysed by glutamine---fructose-6-phosphate transaminase (isomerizing): glmS (ABFI50_09135).
Step 2: D-Glucosamine 6-phosphate <=> alpha-D-Glucosamine 1-phosphate. Reaction R02060.
Step 3: alpha-D-Glucosamine 1-phosphate <=> N-Acetyl-alpha-D-glucosamine 1-phosphate. Acetyl-CoA + alpha-D-Glucosamine 1-phosphate <=> CoA + N-Acetyl-alpha-D-glucosamine 1-phosphate (R05332, EC 2.3.1.157). Catalysed by bifunctional UDP-N-acetylglucosamine pyrophosphorylase / glucosamine-1-phosphate N-acetyltransferase: glmU (ABFI50_09130).
Step 4: N-Acetyl-alpha-D-glucosamine 1-phosphate <=> UDP-N-acetyl-alpha-D-glucosamine. UTP + N-Acetyl-alpha-D-glucosamine 1-phosphate <=> Diphosphate + UDP-N-acetyl-alpha-D-glucosamine (R00416, EC 2.7.7.23). Catalysed by bifunctional UDP-N-acetylglucosamine pyrophosphorylase / glucosamine-1-phosphate N-acetyltransferase: glmU.
Step 5: UDP-N-acetyl-alpha-D-glucosamine <=> UDP-N-acetyl-3-(1-carboxyvinyl)-D-glucosamine. Phosphoenolpyruvate + UDP-N-acetyl-alpha-D-glucosamine <=> UDP-N-acetyl-3-(1-carboxyvinyl)-D-glucosamine + Orthophosphate (R00660, EC 2.5.1.7). Catalysed by UDP-N-acetylglucosamine 1-carboxyvinyltransferase: murA (ABFI50_06545).
Step 6: UDP-N-acetyl-3-(1-carboxyvinyl)-D-glucosamine <=> UDP-N-acetylmuramate. Reaction R03191 or R03192.

Phenylalanine biosynthesis, chorismate => phenylpyruvate => phenylalanine (module M00024, complete in this genome)
Step 1: Chorismate <=> Prephenate (R01715, EC 5.4.99.5). Catalysed by chorismate mutase / prephenate dehydratase: pheA (ABFI50_03800); chorismate mutase / prephenate dehydrogenase: tyrA (ABFI50_03810).
Step 2: Prephenate <=> Phenylpyruvate. Prephenate <=> Phenylpyruvate + H2O + CO2 (R01373, EC 4.2.1.51). Catalysed by chorismate mutase / prephenate dehydratase: pheA.
Step 3: Phenylpyruvate <=> L-Phenylalanine. L-Phenylalanine + 2-Oxoglutarate <=> Phenylpyruvate + L-Glutamate (R00694, EC 2.6.1.1, 2.6.1.57, 2.6.1.9). Catalysed by aspartate aminotransferase: aspC (ABFI50_16725); histidinol-phosphate aminotransferase: hisC; aromatic-amino-acid transaminase: tyrB (ABFI50_10660).

Tyrosine biosynthesis, chorismate => HPP => tyrosine (module M00025, complete in this genome)
Step 1: Chorismate <=> Prephenate. Reaction R01715 (pheA, tyrA), as in step 1 of module M00024.
Step 2: Prephenate <=> 3-(4-Hydroxyphenyl)pyruvate. Prephenate + NAD+ <=> 3-(4-Hydroxyphenyl)pyruvate + CO2 + NADH + H+ (R01728, EC 1.3.1.12). Catalysed by chorismate mutase / prephenate dehydrogenase: tyrA.
Step 3: 3-(4-Hydroxyphenyl)pyruvate <=> L-Tyrosine. L-Tyrosine + 2-Oxoglutarate <=> 3-(4-Hydroxyphenyl)pyruvate + L-Glutamate (R00734, EC 2.6.1.1, 2.6.1.57, 2.6.1.9). Catalysed by aspartate aminotransferase: aspC; histidinol-phosphate aminotransferase: hisC; aromatic-amino-acid transaminase: tyrB.

GABA biosynthesis, prokaryotes, putrescine => GABA (module M00136, complete in this genome)
Step 1: Putrescine <=> gamma-L-Glutamylputrescine. Reaction R07414.
Step 2: gamma-L-Glutamylputrescine <=> gamma-Glutamyl-gamma-aminobutyraldehyde. Reaction R07415.
Step 3: gamma-Glutamyl-gamma-aminobutyraldehyde <=> 4-(L-gamma-Glutamylamino)butanoate. gamma-Glutamyl-gamma-aminobutyraldehyde + NAD+ + H2O <=> 4-(L-gamma-Glutamylamino)butanoate + NADH + H+ (R07417, EC 1.2.1.99). Catalysed by 4-(gamma-glutamylamino)butanal dehydrogenase: puuC (ABFI50_18935). Alternatively: gamma-Glutamyl-gamma-aminobutyraldehyde + NADP+ + H2O <=> 4-(L-gamma-Glutamylamino)butanoate + NADPH + H+ (R07418, EC 1.2.1.99). Catalysed by 4-(gamma-glutamylamino)butanal dehydrogenase: puuC.
Step 4: 4-(L-gamma-Glutamylamino)butanoate <=> 4-Aminobutanoate. 4-(L-gamma-Glutamylamino)butanoate + H2O <=> 4-Aminobutanoate + L-Glutamate (R07419, EC 3.5.1.94). Catalysed by gamma-glutamyl-gamma-aminobutyrate hydrolase: puuD (ABFI50_18945).

Entner-Doudoroff pathway, glucose-6P => glyceraldehyde-3P + pyruvate (module M00008, complete in this genome)
Step 1: beta-D-Glucose 6-phosphate <=> D-Glucono-1,5-lactone 6-phosphate. beta-D-Glucose 6-phosphate + NADP+ <=> D-Glucono-1,5-lactone 6-phosphate + NADPH + H+ (R02736, EC 1.1.1.363, 1.1.1.49). Catalysed by glucose-6-phosphate 1-dehydrogenase: zwf (ABFI50_00525).
Step 2: D-Glucono-1,5-lactone 6-phosphate <=> 6-Phospho-D-gluconate. Reaction R02035.
Step 3: 6-Phospho-D-gluconate <=> 2-Dehydro-3-deoxy-6-phospho-D-gluconate. 6-Phospho-D-gluconate <=> 2-Dehydro-3-deoxy-6-phospho-D-gluconate + H2O (R02036, EC 4.2.1.12). Catalysed by phosphogluconate dehydratase: edd (ABFI50_00520).
Step 4: 2-Dehydro-3-deoxy-6-phospho-D-gluconate <=> D-Glyceraldehyde 3-phosphate + Pyruvate (R05605, EC 4.1.2.14). Catalysed by 2-dehydro-3-deoxyphosphogluconate aldolase / (4S)-4-hydroxy-2-oxoglutarate aldolase: kdgA (ABFI50_00515).

Proline biosynthesis, glutamate => proline (module M00015, complete in this genome)
Step 1: L-Glutamate <=> L-Glutamyl 5-phosphate. ATP + L-Glutamate <=> ADP + L-Glutamyl 5-phosphate (R00239, EC 2.7.2.11). Catalysed by glutamate 5-kinase: proB (ABFI50_13570).
Step 2: L-Glutamyl 5-phosphate <=> L-Glutamate 5-semialdehyde. L-Glutamate 5-semialdehyde + Orthophosphate + NADP+ <=> L-Glutamyl 5-phosphate + NADPH + H+ (R03313, EC 1.2.1.41). Catalysed by glutamate-5-semialdehyde dehydrogenase: proA (ABFI50_13575).
Step 3: L-Glutamate 5-semialdehyde <=> (S)-1-Pyrroline-5-carboxylate. L-Glutamate 5-semialdehyde <=> (S)-1-Pyrroline-5-carboxylate + H2O (R03314). Non-enzymatic.
Step 4: (S)-1-Pyrroline-5-carboxylate <=> L-Proline. L-Proline + NADP+ <=> (S)-1-Pyrroline-5-carboxylate + NADPH + H+ (R01251, EC 1.5.1.2). Catalysed by pyrroline-5-carboxylate reductase: proC (ABFI50_13825).

UDP-Glc biosynthesis, Glc => UDP-Glc (module M00549, complete in this genome)
Step 1: alpha-D-Glucose <=> alpha-D-Glucose 6-phosphate. Reaction R01786 (glk), as in step 1 of module M00001.
Step 2: alpha-D-Glucose 6-phosphate <=> D-Glucose 1-phosphate. D-Glucose 1-phosphate <=> alpha-D-Glucose 6-phosphate (R00959, EC 5.4.2.2). Catalysed by phosphoglucomutase: pgm (ABFI50_15435).
Step 3: D-Glucose 1-phosphate <=> UDP-glucose. UTP + D-Glucose 1-phosphate <=> Diphosphate + UDP-glucose (R00289, EC 2.7.7.9). Catalysed by UTP--glucose-1-phosphate uridylyltransferase: galF (ABFI50_01565), galU (ABFI50_21480).

Und-P-alpha-L-Ara4N biosynthesis, UDP-Glc => UDP-L-Ara4FN => Und-P-alpha-L-Ara4N (module M00761, complete in this genome)
Step 1: UDP-glucose <=> UDP-glucuronate. UDP-glucose + H2O + 2 NAD+ <=> UDP-glucuronate + 2 NADH + 2 H+ (R00286, EC 1.1.1.22). Catalysed by UDPglucose 6-dehydrogenase: ugd (ABFI50_01500).
Step 2: UDP-glucuronate <=> UDP-L-Ara4O. Reaction R07658.
Step 3: UDP-L-Ara4O <=> UDP-L-Ara4N. UDP-L-Ara4O + L-Glutamate <=> UDP-L-Ara4N + 2-Oxoglutarate (R07659, EC 2.6.1.87). Catalysed by UDP-4-amino-4-deoxy-L-arabinose-oxoglutarate aminotransferase: arnB (ABFI50_07790).
Step 4: UDP-L-Ara4N <=> UDP-L-Ara4FN. Reaction R07660.
Step 5: UDP-L-Ara4FN <=> Undecaprenyl phosphate alpha-L-Ara4FN. UDP-L-Ara4FN + di-trans,poly-cis-Undecaprenyl phosphate <=> Undecaprenyl phosphate alpha-L-Ara4FN + UDP (R07661, EC 2.4.2.53). Catalysed by undecaprenyl-phosphate 4-deoxy-4-formamido-L-arabinose transferase: arnC (ABFI50_07785).
Step 6: Undecaprenyl phosphate alpha-L-Ara4FN <=> Undecaprenyl phosphate alpha-L-Ara4N. Reaction R07662.

Assimilatory nitrate reduction, nitrate => ammonia (module M00531, complete in this genome)
Step 1: Nitrate <=> Nitrite. Nitrite + Acceptor + H2O <=> Nitrate + Reduced acceptor (R00798, EC 1.7.99.-). Catalysed by nitrate reductase / nitrite oxidoreductase, beta subunit: narH (ABFI50_20535), narH (ABFI50_21535); nitrate reductase gamma subunit: narI (ABFI50_20545), narI (ABFI50_21525).
Step 2: Nitrite <=> Ammonia. Ammonia + 3 NAD+ + 2 H2O <=> Nitrite + 3 NADH + 3 H+ (R00787, EC 1.7.1.4). Catalysed by nitrite reductase [NAD(P)H]: nirB (ABFI50_21570). Alternatively: Ammonia + 3 NADP+ + 2 H2O <=> Nitrite + 3 NADPH + 3 H+ (R00789, EC 1.7.1.4). Catalysed by nitrite reductase [NAD(P)H]: nirB.

Phosphatidylethanolamine (PE) biosynthesis, PA => PS => PE (module M00093, complete in this genome)
Step 1: Phosphatidate <=> CDP-diacylglycerol. CTP + Phosphatidate <=> Diphosphate + CDP-diacylglycerol (R01799, EC 2.7.7.41). Catalysed by phosphatidate cytidylyltransferase: cdsA (ABFI50_13230).
Step 2: CDP-diacylglycerol <=> Phosphatidylserine. CDP-diacylglycerol + L-Serine <=> CMP + Phosphatidylserine (R01800, EC 2.7.8.8). Catalysed by CDP-diacylglycerol---serine O-phosphatidyltransferase: pssA (ABFI50_03735).
Step 3: Phosphatidylserine <=> Phosphatidylethanolamine. Phosphatidylserine <=> Phosphatidylethanolamine + CO2 (R02055, EC 4.1.1.65). Catalysed by phosphatidylserine decarboxylase: asd (ABFI50_11080).

Arginine biosynthesis, ornithine => arginine (module M00844, complete in this genome)
Step 1: Carbamoyl phosphate + L-Ornithine <=> L-Citrulline. Carbamoyl phosphate + L-Ornithine <=> Orthophosphate + L-Citrulline (R01398, EC 2.1.3.3). Catalysed by ornithine carbamoyltransferase: argF (ABFI50_11620), argF (ABFI50_11665).
Step 2: L-Citrulline + L-Aspartate <=> N-(L-Arginino)succinate. ATP + L-Citrulline + L-Aspartate <=> AMP + Diphosphate + N-(L-Arginino)succinate (R01954, EC 6.3.4.5). Catalysed by argininosuccinate synthase: argG (ABFI50_06455).
Step 3: N-(L-Arginino)succinate <=> L-Arginine + Fumarate. N-(L-Arginino)succinate <=> Fumarate + L-Arginine (R01086, EC 4.3.2.1). Catalysed by argininosuccinate lyase: argH (ABFI50_08515).

C10-C20 isoprenoid biosynthesis, bacteria (module M00364, complete in this genome)
Step 1: Dimethylallyl diphosphate + Isopentenyl diphosphate <=> Geranyl diphosphate. Dimethylallyl diphosphate + Isopentenyl diphosphate <=> Diphosphate + Geranyl diphosphate (R01658, EC 2.5.1.1). Catalysed by farnesyl diphosphate synthase: ispA (ABFI50_14000).
Step 2: Geranyl diphosphate + Isopentenyl diphosphate <=> trans,trans-Farnesyl diphosphate. Geranyl diphosphate + Isopentenyl diphosphate <=> Diphosphate + trans,trans-Farnesyl diphosphate (R02003, EC 2.5.1.10). Catalysed by farnesyl diphosphate synthase: ispA.
Step 3: trans,trans-Farnesyl diphosphate + Isopentenyl diphosphate <=> Geranylgeranyl diphosphate. Reaction R02061.

Adenine ribonucleotide biosynthesis, IMP => ADP,ATP (module M00049, complete in this genome)
Step 1: IMP <=> N6-(1,2-Dicarboxyethyl)-AMP. Reaction R01135.
Step 2: N6-(1,2-Dicarboxyethyl)-AMP <=> AMP. N6-(1,2-Dicarboxyethyl)-AMP <=> Fumarate + AMP (R01083, EC 4.3.2.2). Catalysed by adenylosuccinate lyase: purB.
Step 3: AMP => ADP. Reaction R00127 or R00333.
Step 4: ADP <=> ATP. ATP + NDP <=> ADP + Nucleoside triphosphate (R00331, EC 2.7.4.6). Catalysed by nucleoside-diphosphate kinase: ndk.

CMP-KDO biosynthesis, ribulose-5P => CMP-KDO (module M00063, complete in this genome)
Step 1: D-Ribulose 5-phosphate <=> D-Arabinose 5-phosphate. Reaction R01530.
Step 2: D-Arabinose 5-phosphate <=> 3-Deoxy-D-manno-octulosonate 8-phosphate. Reaction R03254.
Step 3: 3-Deoxy-D-manno-octulosonate 8-phosphate <=> 3-Deoxy-D-manno-octulosonate. 3-Deoxy-D-manno-octulosonate 8-phosphate + H2O <=> 3-Deoxy-D-manno-octulosonate + Orthophosphate (R03350, EC 3.1.3.45). Catalysed by 3-deoxy-D-manno-octulosonate 8-phosphate phosphatase (KDO 8-P phosphatase): kdsC (ABFI50_06590).
Step 4: 3-Deoxy-D-manno-octulosonate <=> CMP-3-deoxy-D-manno-octulosonate. CTP + 3-Deoxy-D-manno-octulosonate <=> Diphosphate + CMP-3-deoxy-D-manno-octulosonate (R03351, EC 2.7.7.38). Catalysed by 3-deoxy-manno-octulosonate cytidylyltransferase (CMP-KDO synthetase): kdsB (ABFI50_16675).

Glutathione biosynthesis, glutamate => glutathione (module M00118, complete in this genome)
Step 1: L-Glutamate <=> gamma-L-Glutamyl-L-cysteine. ATP + L-Glutamate + L-Cysteine <=> ADP + Orthophosphate + gamma-L-Glutamyl-L-cysteine (R00894, EC 6.3.2.2). Catalysed by glutamate---cysteine ligase: gshA (ABFI50_04180).
Step 2: gamma-L-Glutamyl-L-cysteine <=> Glutathione. ATP + gamma-L-Glutamyl-L-cysteine + Glycine <=> ADP + Orthophosphate + Glutathione (R00497, EC 6.3.2.3). Catalysed by glutathione synthase: gshB (ABFI50_05330).

Phosphate acetyltransferase-acetate kinase pathway, acetyl-CoA => acetate (module M00579, complete in this genome)
Step 1: Acetyl-CoA <=> Acetyl phosphate. Acetyl-CoA + Orthophosphate <=> CoA + Acetyl phosphate (R00230, EC 2.3.1.8). Catalysed by phosphate acetyltransferase: pta (ABFI50_02495).
Step 2: Acetyl phosphate <=> Acetate. ATP + Acetate <=> ADP + Acetyl phosphate (R00315, EC 2.7.2.1). Catalysed by acetate kinase: ackA (ABFI50_02490).

Glycogen degradation, glycogen => glucose-6P (module M00855, complete in this genome)
Step 1: Starch <=> D-Glucose 1-phosphate. Starch + Orthophosphate <=> Amylose + D-Glucose 1-phosphate (R02111, EC 2.4.1.1). Catalysed by glycogen phosphorylase: malP (ABFI50_07665), glgP (ABFI50_07695); 4-alpha-glucanotransferase: malQ (ABFI50_07660); glycogen debranching enzyme: glgX (ABFI50_07710).
Step 2: D-Glucose 1-phosphate <=> D-Glucose 6-phosphate (R08639, EC 5.4.2.2). Catalysed by phosphoglucomutase: pgm.

Lipoic acid biosynthesis, plants and bacteria, octanoyl-ACP => dihydrolipoyl-E2/H (module M00881, complete in this genome)
Step 1: Octanoyl-[acp] <=> [Lipoyl-carrier protein E2]-N6-octanoyl-L-lysine. Reaction R12427.
Step 2: [Lipoyl-carrier protein E2]-N6-octanoyl-L-lysine <=> Enzyme N6-(dihydrolipoyl)lysine. [Lipoyl-carrier protein E2]-N6-octanoyl-L-lysine + [Fe-S] cluster scaffold protein carrying a [4Fe-4S]2+ cluster + 2 S-Adenosyl-L-methionine + 2 Reduced [2Fe-2S] ferredoxin + 8 H+ <=> Enzyme N6-(dihydrolipoyl)lysine + [Fe-S] cluster scaffold protein + 2 Hydrogen sulfide + 4 Fe2+ + 2 L-Methionine + 2 5'-Deoxyadenosine + 2 Oxidized [2Fe-2S] ferredoxin (R12423, EC 2.8.1.8). Catalysed by lipoyl synthase: lipA (ABFI50_15200).
Step 3: From the substrate of step 1: Octanoyl-[acp] <=> [Glycine cleavage system H]-N6-octanoyl-L-lysine. Reaction R12428.
Step 4: [Glycine cleavage system H]-N6-octanoyl-L-lysine <=> Dihydrolipoylprotein. [Glycine cleavage system H]-N6-octanoyl-L-lysine + [Fe-S] cluster scaffold protein carrying a [4Fe-4S]2+ cluster + 2 S-Adenosyl-L-methionine + 2 Reduced [2Fe-2S] ferredoxin + 8 H+ <=> Dihydrolipoylprotein + [Fe-S] cluster scaffold protein + 2 Hydrogen sulfide + 4 Fe2+ + 2 L-Methionine + 2 5'-Deoxyadenosine + 2 Oxidized [2Fe-2S] ferredoxin (R12424, EC 2.8.1.8). Catalysed by lipoyl synthase: lipA.

Proline degradation, proline => glutamate (module M00970, complete in this genome)
Step 1: L-Proline <=> (S)-1-Pyrroline-5-carboxylate. L-Proline + Quinone <=> (S)-1-Pyrroline-5-carboxylate + Hydroquinone (R01253, EC 1.5.5.2). Catalysed by RHH-type transcriptional regulator, proline utilization regulon repressor / proline dehydrogenase / delta 1-pyrroline-5-carboxylate dehydrogenase: putA (ABFI50_17170).
Step 2: (S)-1-Pyrroline-5-carboxylate <=> L-Glutamate 5-semialdehyde. L-Glutamate 5-semialdehyde <=> (S)-1-Pyrroline-5-carboxylate + H2O (R03314). Non-enzymatic.
Step 3: L-Glutamate 5-semialdehyde <=> L-Glutamate. L-Glutamate 5-semialdehyde + NADP+ + H2O <=> L-Glutamate + NADPH + H+ (R13148, EC 1.2.1.88). Catalysed by RHH-type transcriptional regulator, proline utilization regulon repressor / proline dehydrogenase / delta 1-pyrroline-5-carboxylate dehydrogenase: putA.

GDP-Man biosynthesis, Fru-6P => GDP-Man (module M01000, complete in this genome)
Step 1: D-Fructose 6-phosphate <=> D-Mannose 6-phosphate. Reaction R00772.
Step 2: D-Mannose 6-phosphate <=> D-Mannose 1-phosphate (R01818, EC 5.4.2.8). Catalysed by phosphomannomutase: cpsG (ABFI50_01595).
Step 3: D-Mannose 1-phosphate <=> GDP-mannose. GTP + D-Mannose 1-phosphate <=> Diphosphate + GDP-mannose (R00885, EC 2.7.7.13). Catalysed by mannose-1-phosphate guanylyltransferase: cpsB (ABFI50_01600).

Tetrahydrofolate biosynthesis, GTP => THF (module M00126, partly present)
Step 1: GTP <=> Formamidopyrimidine nucleoside triphosphate. Reaction R00428 (folE), as in step 1 of module M00988.
Step 2: Formamidopyrimidine nucleoside triphosphate <=> 2,5-Diaminopyrimidine nucleoside triphosphate. Reaction R05046 (folE), as in step 2 of module M00988.
Step 3: 2,5-Diaminopyrimidine nucleoside triphosphate <=> 2,5-Diamino-6-(5'-triphosphoryl-3',4'-trihydroxy-2'-oxopentyl)-amino-4-oxopyrimidine. Reaction R05048 (folE), as in step 3 of module M00988.
Step 4: 2,5-Diamino-6-(5'-triphosphoryl-3',4'-trihydroxy-2'-oxopentyl)-amino-4-oxopyrimidine <=> 7,8-Dihydroneopterin 3'-triphosphate. Reaction R04639 (folE), as in step 4 of module M00988.
Step 5: 7,8-Dihydroneopterin 3'-triphosphate <=> Dihydroneopterin phosphate. Reaction R04638.
Step 6: Dihydroneopterin phosphate <=> 7,8-Dihydroneopterin. Reaction R04621.
Step 7: 7,8-Dihydroneopterin <=> 6-(Hydroxymethyl)-7,8-dihydropterin. 7,8-Dihydroneopterin <=> Glycolaldehyde + 6-(Hydroxymethyl)-7,8-dihydropterin (R03504, EC 4.1.2.25). Catalysed by 7,8-dihydroneopterin aldolase/epimerase/oxygenase: folB (ABFI50_05795).
Step 8: 6-(Hydroxymethyl)-7,8-dihydropterin <=> 6-Hydroxymethyl-7,8-dihydropterin diphosphate. ATP + 6-(Hydroxymethyl)-7,8-dihydropterin <=> AMP + 6-Hydroxymethyl-7,8-dihydropterin diphosphate (R03503, EC 2.7.6.3). Catalysed by 2-amino-4-hydroxy-6-hydroxymethyldihydropteridine diphosphokinase: folK (ABFI50_13050).
Step 9: From the product of step 7: 6-(Hydroxymethyl)-7,8-dihydropterin <=> Dihydropteroate. 6-(Hydroxymethyl)-7,8-dihydropterin + 4-Aminobenzoate <=> Dihydropteroate + H2O (R03066, EC 2.5.1.15). Catalysed by dihydropteroate synthase: folP (ABFI50_06475).
Step 10: From the product of step 8: 6-Hydroxymethyl-7,8-dihydropterin diphosphate <=> Dihydropteroate. 6-Hydroxymethyl-7,8-dihydropterin diphosphate + 4-Aminobenzoate <=> Diphosphate + Dihydropteroate (R03067, EC 2.5.1.15). Catalysed by dihydropteroate synthase: folP.
Step 11: Dihydropteroate <=> Dihydrofolate. Reaction R02237.
Step 12: Dihydrofolate <=> Tetrahydrofolate. Tetrahydrofolate + NAD+ <=> Dihydrofolate + NADH + H+ (R00936, EC 1.5.1.3). Catalysed by dihydrofolate reductase: folA (ABFI50_12555); dihydromonapterin reductase / dihydrofolate reductase: folM (ABFI50_18770). Alternatively: Tetrahydrofolate + NADP+ <=> Dihydrofolate + NADPH + H+ (R00939, EC 1.5.1.3). Catalysed by dihydrofolate reductase: folA; dihydromonapterin reductase / dihydrofolate reductase: folM.

Pentose phosphate pathway (Pentose phosphate cycle) (module M00004, partly present)
Step 1: beta-D-Glucose 6-phosphate <=> D-Glucono-1,5-lactone 6-phosphate. Reaction R02736 (zwf), as in step 1 of module M00008. Alternatively: beta-D-Glucose 6-phosphate + NAD+ <=> D-Glucono-1,5-lactone 6-phosphate + NADH + H+ (R10907, EC 1.1.1.363). Catalysed by glucose-6-phosphate 1-dehydrogenase: zwf.
Step 2: D-Glucono-1,5-lactone 6-phosphate <=> 6-Phospho-D-gluconate. Reaction R02035.
Step 3: 6-Phospho-D-gluconate <=> D-Ribulose 5-phosphate. 6-Phospho-D-gluconate + NADP+ <=> D-Ribulose 5-phosphate + CO2 + NADPH + H+ (R01528, EC 1.1.1.44). Catalysed by 6-phosphogluconate dehydrogenase: gndA (ABFI50_01505). Alternatively: 6-Phospho-D-gluconate + NAD+ <=> D-Ribulose 5-phosphate + CO2 + NADH + H+ (R10221, EC 1.1.1.343). Catalysed by 6-phosphogluconate dehydrogenase: gndA.
Step 4: D-Ribulose 5-phosphate <=> D-Xylulose 5-phosphate. Reaction R01529.
Step 5: From the product of step 3: D-Ribulose 5-phosphate <=> D-Ribose 5-phosphate. Reaction R01056 (rpiA), as in step 5 of module M00007.
Step 6: D-Ribose 5-phosphate + D-Xylulose 5-phosphate <=> Sedoheptulose 7-phosphate + D-Glyceraldehyde 3-phosphate. Reaction R01641 (tkt), as in step 3 of module M00007.
Step 7: Sedoheptulose 7-phosphate + D-Glyceraldehyde 3-phosphate <=> D-Erythrose 4-phosphate + D-Fructose 6-phosphate. Reaction R08575 (tal), as in step 2 of module M00007.
Step 8: D-Erythrose 4-phosphate + D-Xylulose 5-phosphate <=> D-Fructose 6-phosphate + D-Glyceraldehyde 3-phosphate. Reaction R01067 (tkt), as in step 1 of module M00007.
Step 9: D-Fructose 6-phosphate <=> alpha-D-Glucose 6-phosphate. Reaction R13199 (pgi), as in step 2 of module M00001.
Step 10: alpha-D-Glucose 6-phosphate <=> beta-D-Glucose 6-phosphate (R02739, EC 5.3.1.9). Catalysed by glucose-6-phosphate isomerase: pgi.

Valine/isoleucine biosynthesis, pyruvate => valine / 2-oxobutanoate => isoleucine (module M00019, partly present)
Step 1: Pyruvate <=> (S)-2-Acetolactate. (S)-2-Acetolactate + CO2 <=> 2 Pyruvate (R00226, EC 2.2.1.6). Catalysed by acetolactate synthase I/III small subunit: ilvN; acetolactate synthase II small subunit: ilvM.
Step 2: (S)-2-Acetolactate <=> 3-Hydroxy-3-methyl-2-oxobutanoic acid (R05071, EC 1.1.1.86). Catalysed by ketol-acid reductoisomerase: ilvC.
Step 3: 3-Hydroxy-3-methyl-2-oxobutanoic acid => (R)-2,3-Dihydroxy-3-methylbutanoate. (R)-2,3-Dihydroxy-3-methylbutanoate + NADP+ <=> 3-Hydroxy-3-methyl-2-oxobutanoic acid + NADPH + H+ (R04440, EC 1.1.1.86). Catalysed by ketol-acid reductoisomerase: ilvC.
- Alternative to steps 2-3: (S)-2-Acetolactate => (R)-2,3-Dihydroxy-3-methylbutanoate. (R)-2,3-Dihydroxy-3-methylbutanoate + NADP+ <=> (S)-2-Acetolactate + NADPH + H+ (R04439, EC 1.1.1.86). Catalysed by ketol-acid reductoisomerase: ilvC.
Step 4: (R)-2,3-Dihydroxy-3-methylbutanoate <=> 3-Methyl-2-oxobutanoic acid. Reaction R04441.
Step 5: 3-Methyl-2-oxobutanoic acid <=> L-Valine. L-Valine + 2-Oxoglutarate <=> 3-Methyl-2-oxobutanoic acid + L-Glutamate (R01214, EC 2.6.1.42). Catalysed by branched-chain amino acid aminotransferase: ilvE.
Step 6: New starting compound: 2-Oxobutanoate <=> (S)-2-Aceto-2-hydroxybutanoate. Reaction R08648 (ilvN, ilvM), as in step 2 of module M00570.
Step 7: (S)-2-Aceto-2-hydroxybutanoate => (R)-3-Hydroxy-3-methyl-2-oxopentanoate. Reaction R05069 (ilvC), as in step 3 of module M00570.
Step 8: (R)-3-Hydroxy-3-methyl-2-oxopentanoate => (R)-2,3-Dihydroxy-3-methylpentanoate. Reaction R05068 (ilvC), as in step 4 of module M00570.
Step 9: (R)-2,3-Dihydroxy-3-methylpentanoate <=> (S)-3-Methyl-2-oxopentanoic acid. Reaction R05070.
Step 10: (S)-3-Methyl-2-oxopentanoic acid <=> L-Isoleucine. Reaction R02199 (ilvE), as in step 6 of module M00570.

Heme biosynthesis, plants and bacteria, glutamate => heme (module M00121, partly present)
Step 1: L-Glutamate <=> L-Glutamyl-tRNA(Glu). tRNA(Glu) + L-Glutamate + ATP <=> L-Glutamyl-tRNA(Glu) + Diphosphate + AMP (R05578, EC 6.1.1.17). Catalysed by glutamyl-tRNA synthetase: gltX (ABFI50_02930).
Step 2: L-Glutamyl-tRNA(Glu) <=> (S)-4-Amino-5-oxopentanoate. L-Glutamyl-tRNA(Glu) + NADPH + H+ <=> (S)-4-Amino-5-oxopentanoate + tRNA(Glu) + NADP+ (R04109, EC 1.2.1.70). Catalysed by glutamyl-tRNA reductase: hemA (ABFI50_21650).
Step 3: (S)-4-Amino-5-oxopentanoate <=> 5-Aminolevulinate. Reaction R02272.
Step 4: 5-Aminolevulinate <=> Porphobilinogen. 2 5-Aminolevulinate <=> Porphobilinogen + 2 H2O (R00036, EC 4.2.1.24). Catalysed by porphobilinogen synthase: hemB (ABFI50_13760).
Step 5: Porphobilinogen <=> Hydroxymethylbilane. 4 Porphobilinogen + H2O <=> Hydroxymethylbilane + 4 Ammonia (R00084, EC 2.5.1.61). Catalysed by hydroxymethylbilane synthase: hemC (ABFI50_08265).
Step 6: Hydroxymethylbilane <=> Uroporphyrinogen III. Hydroxymethylbilane <=> Uroporphyrinogen III + H2O (R03165, EC 4.2.1.75). Catalysed by uroporphyrinogen-III synthase: hemD (ABFI50_08270).
Step 7: Uroporphyrinogen III <=> Coproporphyrinogen III. Uroporphyrinogen III <=> Coproporphyrinogen III + 4 CO2 (R03197, EC 4.1.1.37). Catalysed by uroporphyrinogen decarboxylase: hemE (ABFI50_10260).
Step 8: Coproporphyrinogen III <=> Protoporphyrinogen IX. Coproporphyrinogen III + Oxygen <=> Protoporphyrinogen IX + 2 CO2 + 2 H2O (R03220, EC 1.3.3.3). Catalysed by coproporphyrinogen III oxidase: hemF (ABFI50_03085). Alternatively: Coproporphyrinogen III + 2 S-Adenosyl-L-methionine <=> Protoporphyrinogen IX + 2 CO2 + 2 L-Methionine + 2 5'-Deoxyadenosine (R06895, EC 1.3.98.3). Catalysed by oxygen-independent coproporphyrinogen III oxidase: hemN (ABFI50_08935).
Step 9: Protoporphyrinogen IX <=> Protoporphyrin. Protoporphyrinogen IX + 3 Quinone <=> Protoporphyrin + 3 Hydroquinone (R09489, EC 1.3.5.3). Catalysed by menaquinone-dependent protoporphyrinogen oxidase: hemG (ABFI50_08025).
Step 10: Protoporphyrin <=> Heme. Reaction R00310.

Deoxyribonucleotide biosynthesis, ADP/GDP/CDP/UDP => dATP/dGTP/dCTP/dUTP (module M00053, partly present)
Step 1: ADP <=> dADP. dADP + Thioredoxin disulfide + H2O <=> Thioredoxin + ADP (R02017, EC 1.17.4.1). Catalysed by ribonucleoside-diphosphate reductase alpha chain: nrdA, nrdE.
Step 2: dADP <=> dATP. ATP + dADP <=> ADP + dATP (R01137, EC 2.7.4.6). Catalysed by nucleoside-diphosphate kinase: ndk.
Step 3: New starting compound: GDP <=> dGDP. dGDP + Thioredoxin disulfide + H2O <=> GDP + Thioredoxin (R02019, EC 1.17.4.1). Catalysed by ribonucleoside-diphosphate reductase alpha chain: nrdA, nrdE.
Step 4: dGDP <=> dGTP. ATP + dGDP <=> ADP + dGTP (R01857, EC 2.7.4.6). Catalysed by nucleoside-diphosphate kinase: ndk.
Step 5: New starting compound: CDP <=> dCDP. dCDP + Thioredoxin disulfide + H2O <=> Thioredoxin + CDP (R02024, EC 1.17.4.1). Catalysed by ribonucleoside-diphosphate reductase alpha chain: nrdA, nrdE.
Step 6: dCDP <=> dCTP. ATP + dCDP <=> ADP + dCTP (R02326, EC 2.7.4.6). Catalysed by nucleoside-diphosphate kinase: ndk.
Step 7: New starting compound: UDP <=> dUDP. Reaction R02018 (nrdA, nrdE), as in step 1 of module M00938.
Step 8: dUDP <=> dUTP. Reaction R02331 (ndk), as in step 2 of module M00938.

Methionine biosynthesis, aspartate => homoserine => methionine (module M00017, partly present)
Step 1: L-Aspartate <=> 4-Phospho-L-aspartate. Reaction R00480 (lysC, thrA), as in step 1 of module M00016.
Step 2: 4-Phospho-L-aspartate <=> L-Aspartate 4-semialdehyde. Reaction R02291 (asd), as in step 2 of module M00016.
Step 3: L-Aspartate 4-semialdehyde <=> L-Homoserine. Reaction R01773 (thrA), as in step 3 of module M00018. Alternatively: Reaction R01775 (thrA), as in step 3 of module M00018.
Step 4: L-Homoserine <=> O-Succinyl-L-homoserine. Reaction R01777.
Step 5: O-Succinyl-L-homoserine <=> L-Cystathionine. O-Succinyl-L-homoserine + L-Cysteine <=> L-Cystathionine + Succinate (R03260, EC 2.5.1.48). Catalysed by cystathionine gamma-synthase: metB (ABFI50_08570).
Step 6: From the product of step 3: L-Homoserine <=> O-Phospho-L-homoserine. Reaction R01771 (thrB), as in step 4 of module M00018.
Step 7: O-Phospho-L-homoserine <=> L-Cystathionine. Reaction R13363.
Step 8: L-Cystathionine <=> L-Homocysteine. L-Cystathionine + H2O <=> L-Homocysteine + Ammonia + Pyruvate (R01286, EC 4.4.1.13). Catalysed by cysteine-S-conjugate beta-lyase: metC (ABFI50_05580).
Step 9: L-Homocysteine <=> L-Methionine. 5-Methyltetrahydropteroyltri-L-glutamate + L-Homocysteine <=> Tetrahydropteroyltri-L-glutamate + L-Methionine (R04405, EC 2.1.1.14). Catalysed by 5-methyltetrahydropteroyltriglutamate--homocysteine methyltransferase: ABFI50_19475.

Methionine salvage pathway (module M00034, partly present)
Step 1: L-Methionine <=> S-Adenosyl-L-methionine. Orthophosphate + Diphosphate + S-Adenosyl-L-methionine <=> ATP + L-Methionine + H2O (R00177, EC 2.5.1.6). Catalysed by S-adenosylmethionine synthetase: metK (ABFI50_05305).
Step 2: S-Adenosyl-L-methionine <=> S-Adenosylmethioninamine. S-Adenosyl-L-methionine + H+ <=> S-Adenosylmethioninamine + CO2 (R00178, EC 4.1.1.50). Catalysed by S-adenosylmethionine decarboxylase: speD (ABFI50_12945).
Step 3: S-Adenosylmethioninamine <=> 5'-Methylthioadenosine. Reaction R01920.
Step 4: 5'-Methylthioadenosine <=> 5-Methylthio-D-ribose. 5'-Methylthioadenosine + H2O <=> Adenine + 5-Methylthio-D-ribose (R01401, EC 3.2.2.9). Catalysed by adenosylhomocysteine nucleosidase: mtnN (ABFI50_13155).
Step 5: 5-Methylthio-D-ribose <=> S-Methyl-5-thio-D-ribose 1-phosphate. ATP + 5-Methylthio-D-ribose <=> ADP + S-Methyl-5-thio-D-ribose 1-phosphate (R04143, EC 2.7.1.100). Catalysed by 5-methylthioribose kinase: mtnK (ABFI50_15070).
